AGORA2 Salmonella enterica subsp enterica serovar Agona str 13 E 05: genome-scale metabolic model of Salmonella enterica subsp enterica serovar Agona str 13 E 05 (version 2.01)
AGORA2 reconstructs the metabolism of human-associated microbes: drafts from KBase/ModelSEED refined with the DEMETER pipeline (Heinken et al. 2023, PMID 36658342).

The model has 2348 reactions, 2130 metabolites and 1430 genes. Metabolites by compartment: cytosol 1714, extracellular space 208, periplasm 208.

Subsystems (reactions, genes):
- Transport, periplasmatic: 433, 0
- Exchange/demand reaction: 226, 110
- Glycerophospholipid metabolism: 206, 68
- Fatty acid synthesis: 131, 11
- Nucleotide interconversion: 84, 68
- Xenobiotics metabolism: 45, 41
- Arginine and proline metabolism: 44, 68
- Cell wall biosynthesis: 38, 40
- Glycolysis/gluconeogenesis: 37, 64
- Vitamin B12 metabolism: 36, 30
- Valine, leucine, and isoleucine metabolism: 35, 39
- Pyruvate metabolism: 33, 64
- Reactions with no subsystem: 32, 22
- Pentose phosphate pathway: 30, 54
- Lipopolysaccharide biosynthesis: 30, 32
- Methionine and cysteine metabolism: 29, 37
- Fructose and mannose metabolism: 29, 59
- Pentose and glucuronate interconversions: 28, 52
- Folate metabolism: 28, 29
- Ubiquinone and other terpenoid-quinone biosynthesis: 24, 18
- Starch and sucrose metabolism: 24, 27
- Citric acid cycle: 23, 40
- Pyrimidine synthesis: 23, 21
- Lysine metabolism: 22, 24
- Flavonoid, isoflavonoid, and polyphenol metabolism: 22, 21
- Fatty acid oxidation: 21, 19
- Tyrosine metabolism: 20, 29
- Aminosugar metabolism: 20, 29
- Glycine, serine, alanine, and threonine metabolism: 20, 35
- NAD metabolism: 20, 30
- Biotin metabolism: 19, 13
- Histidine metabolism: 19, 27
- Terpenoid backbone biosynthesis: 19, 18
- Phenylalanine metabolism: 19, 29
- Miscellaneous: 18, 29
- Peptide metabolism: 18, 9
- Inositol phosphate metabolism: 17, 21
- Purine catabolism: 17, 23
- Propanoate metabolism: 16, 35
- Pyrimidine catabolism: 16, 21
- Tryptophan metabolism: 16, 26
- Vitamin B6 metabolism: 15, 22
- Vitamin B2 metabolism: 15, 18
- Thiamine metabolism: 15, 23
- CoA synthesis: 13, 12
- Glyoxylate and dicarboxylate metabolism: 13, 37
- Glutathione metabolism: 13, 24
- Purine synthesis: 13, 13
- Glutamate metabolism: 12, 19
- Sulfur metabolism: 12, 20
- Alanine and aspartate metabolism: 12, 18
- Drug metabolism: 11, 2
- Sphingolipid metabolism: 10, 7
- Galactose metabolism: 10, 21
- Ascorbate and aldarate metabolism: 9, 16
- Butanoate metabolism: 9, 10
- Aminobenzoate degradation: 9, 11
- Heme synthesis: 9, 11
- Beta-alanine metabolism: 8, 18
- Urea cycle: 8, 20
- N-glycan degradation: 8, 9
- Others: 7, 10
- Plant polysaccharide degradation: 6, 4
- Nucleotide sugar metabolism: 6, 14
- Unassigned: 6, 13
- Methane metabolism: 5, 6
- Cholesterol metabolism: 5, 6
- O-glycan degradation: 5, 4
- Nucleotide salvage pathway: 4, 6
- Phenylpropanoid biosynthesis: 4, 2
- Steroid metabolism: 4, 6
- Squalene and cholesterol synthesis: 4, 7
- Geraniol degradation: 4, 9
- Nitrogen metabolism: 4, 4
- Vitamin A metabolism: 4, 8
- Zeatin biosynthesis: 3, 3
- Fluorobenzoate degradation: 3, 1
- Tetrahydrobiopterin metabolism: 3, 2
- Primary amine metabolism: 3, 3
- Bile acid metabolism: 3, 2
- Fatty acid biosynthesis: 3, 2
- Taurine and hypotaurine metabolism: 3, 7
- Selenoamino acid metabolism: 3, 4
- ROS detoxification: 3, 9
- Toluene degradation: 2, 3
- Atrazine degradation: 2, 2
- Benzoate degradation: 2, 3
- Oxidative phosphorylation: 2, 4
- Biosynthesis of siderophore group nonribosomal peptides: 2, 3
- Nicotine degradation: 2, 3
- tRNA Charging: 2, 3
- Xylene degradation: 2, 2
- Histone phosphorylation: 2, 5
- Limonene and pinene degradation: 2, 3
- Naphthalene degradation: 2, 2
- CoA catabolism: 2, 3
- Isoquinoline alkaloid biosynthesis: 2, 2
- Carbon fixation pathways in prokaryotes: 1, 4
- alpha-Linolenic acid metabolism: 1, 1
- Glycine, serine and threonine metabolism: 1, 1
- Phosphonate and phosphinate metabolism: 1, 1
- Transport, extracellular: 1, 0
- C5-branched dibasic acid metabolism: 1, 2
- Inorganic ion metabolism: 1, 1
- Arachidonic acid metabolism: 1, 2
- D-Arginine and D-ornithine metabolism: 1, 2
- Oxalate metabolism: 1, 2
- Cyanoamino acid metabolism: 1, 3
- Aminophosphonate metabolism: 1, 2
- Lipoate metabolism: 1, 2
- Phosphatidylinositol phosphate metabolism: 1, 1
- Carbon fixation in photosynthetic organisms: 1, 1
- Bile acid synthesis: 1, 5